AGORA2 Streptococcus mutans 11A1: Sulfur metabolism
Organism: Streptococcus mutans 11A1
7 reactions and 11 genes.

reaction | equation | compartment | EC | gene rule | PMID
S-Alkyl-L-cysteine S-oxide alkyl-sulfenate-lyase | S-Alkyl-L-cysteine S-oxide <=> 2-aminoacrylic acid + Alkyl sulfenate | cytosol | - | SMU3_RS09030 or WP_032505897.1 | -
thiol-containing-reductant:hydroperoxide oxidoreductase | 2 Aryl thiol + Hydroperoxide <=> H2O + alcohol + Oxidized thiol-containing reductant (R-S-S-R) | cytosol | - | ahpC [WP_002263620.1] | -
2-mercaptoethanesulfonate,acetoacetate:NADP+ oxidoreductase | Acetoacetate + Coenzyme M + NADP+ <=> CO2 + NADPH + 2-(2-Oxopropylthio)ethanesulfonate | cytosol | - | WP_002274318.1 | -
S-Methyl-3-phospho-1-thio-D-glycerate phosphohydrolase | H2O + S-Methyl-3-phospho-1-thio-D-glycerate <=> H+ + S-Methyl-1-thio-D-glycerate + phosphate | cytosol | - | SMU3_RS08425 or WP_002274150.1 | -
Thioredoxin reductase (EC 1.8.1.9) | H+ + NADPH + Oxidized thioredoxin <=> NADP+ + Reduced thioredoxin | cytosol | 1.8.1.9 | SMU3_RS04730 or WP_002274349.1 or SMU3_RS05225 | -
Thiosulfate thiol sulfurtransferase | 2 Reduced glutathione + thiosulfate(2-) <=> Oxidized glutathione + Hydrogen sulfide + Sulfite | cytosol | - | SMU3_RS01365 or WP_002265028.1 | -
Hydrogen sulfide oxidation | Hydrogen sulfide + 2 O2 => 2 H+ + sulfate | cytosol | - | - | -